KBase model GCF_000021745.1: Carbon fixation in photosynthetic organisms
Organism: Methylocella silvestris BL2
4 reactions and 5 genes.
The model file names no subsystems; reactions are grouped by the subsystem or pathway that their identifiers have in BiGG, VMH, KEGG or MetaCyc, so a group may be only a fragment of its pathway.

1. ATP:D-ribulose-5-phosphate 1-phosphotransferase, EC 2.7.1.19
   ATP + D-Ribulose5-phosphate ⇌ ADP + H+ + D-Ribulose 1,5-bisphosphate  (cytosol)
   Genes: MSIL_RS06140

2. 3-phospho-D-glycerate carboxy-lyase (dimerizing; D-ribulose-1,5-bisphosphate-forming), EC 4.1.1.39
   H2O + CO2 + D-Ribulose 1,5-bisphosphate ⇌ 2 H+ + 2 3-Phosphoglycerate  (cytosol)
   Genes: MSIL_RS06155 or MSIL_RS06160

3. Sedoheptulose 1,7-bisphosphate D-glyceraldehyde-3-phosphate-lyase, EC 4.1.2.-, 4.1.2.13
   Sedoheptulose 1,7-bisphosphate ⇌ Glycerone-phosphate + D-Erythrose4-phosphate  (cytosol)
   Genes: MSIL_RS06150

4. D-Fructose 6-phosphate:D-glyceraldehyde-3-phosphate glycolaldehyde transferase, EC 2.2.1.1
   D-fructose-6-phosphate + Glyceraldehyde3-phosphate ⇌ D-Xylulose5-phosphate + D-Erythrose4-phosphate  (cytosol)
   Genes: MSIL_RS06145